AGORA2 Escherichia coli KTE115: Geraniol degradation
Organism: Escherichia coli KTE115
4 reactions and 9 genes.

- Geranyl diphosphate + H2O <-> (3R)-Linalool + Diphosphate in the cytosol. geranyl-diphosphate diphosphate-lyase [(3R)-linalool-forming], encoded by A1Y1_RS18605 or WP_000424181.1.
- H2O + NAD+ + trans-Citral <-> Geranic acid + 2 H+ + NADH in the cytosol. geranial:NAD+ oxidoreductase, encoded by A1Y1_RS06070 or WP_000799961.1 or WP_001289165.1.
- 3-Hydroxy-5-methylhex-4-enoyl-CoA + NAD+ <-> 5-Methyl-3-oxo-4-hexenoyl-CoA + H+ + NADH in the cytosol. 3-hydroxy-5-methylhex-4-enoyl-CoA:NAD+ oxidoreductase, encoded by A1Y1_RS11390 or A1Y1_RS03825.
- 3-Hydroxy-3-(4-methylpent-3-en-1-yl)glutaryl-CoA <-> 7-Methyl-3-oxo-6-octenoyl-CoA + Acetate in the cytosol. 3-hydroxy-3-(4-methylpent-3-en-1-yl)glutaryl-CoA acetate-lyase, encoded by A1Y1_RS06995 or WP_000224714.1.

Genes: A1Y1_RS18605, WP_000424181.1, A1Y1_RS06070, WP_000799961.1, WP_001289165.1, A1Y1_RS11390, A1Y1_RS03825, A1Y1_RS06995, WP_000224714.1